One subsystem of AGORA2 Escherichia coli O111 H str 11128, a genome-scale metabolic model of Escherichia coli O111 H str 11128, version 2.01: 1141 reactions (part 2 of 5).

213. Glucuronate transport in via proton symport N-(4-Hydroxyphenyl)Propanamide Glucuronide (AM5 Glucuronide), periplasmatic
   N-(4-Hydroxyphenyl)Propanamide Glucuronide (AM5 Glucuronide) [periplasm] + proton [periplasm] -> N-(4-Hydroxyphenyl)Propanamide Glucuronide (AM5 Glucuronide) [cytosol] + proton [cytosol]

214. beta-glucuronidase reaction product export N-(4-Hydroxyphenyl)Propanamide (AM5), periplasmatic
   N-(4-Hydroxyphenyl)Propanamide (AM5) [cytosol] -> N-(4-Hydroxyphenyl)Propanamide (AM5) [periplasm]

215. N-(4-Hydroxyphenyl)Propanamide (AM5) diffusion extracellular to periplasm
   N-(4-Hydroxyphenyl)Propanamide (AM5) [extracellular space] <-> N-(4-Hydroxyphenyl)Propanamide (AM5) [periplasm]

216. Desmethylnoralfentanil Glucuronide (AM6 Glucuronide) diffusion extracellular to periplasm
   Desmethylnoralfentanil Glucuronide (AM6 Glucuronide) [extracellular space] <-> Desmethylnoralfentanil Glucuronide (AM6 Glucuronide) [periplasm]

217. Glucuronate transport in via proton symport Desmethylnoralfentanil Glucuronide (AM6 Glucuronide), periplasmatic
   Desmethylnoralfentanil Glucuronide (AM6 Glucuronide) [periplasm] + proton [periplasm] -> Desmethylnoralfentanil Glucuronide (AM6 Glucuronide) [cytosol] + proton [cytosol]

218. beta-glucuronidase reaction product export Desmethylnoralfentanil (AM6), periplasmatic
   Desmethylnoralfentanil (AM6) [cytosol] -> Desmethylnoralfentanil (AM6) [periplasm]

219. Desmethylnoralfentanil (AM6) diffusion extracellular to periplasm
   Desmethylnoralfentanil (AM6) [extracellular space] <-> Desmethylnoralfentanil (AM6) [periplasm]

220. Carboxylamiodarone Glucuronide (M19) diffusion extracellular to periplasm
   Carboxylamiodarone Glucuronide (M19) [extracellular space] <-> Carboxylamiodarone Glucuronide (M19) [periplasm]

221. Glucuronate transport in via proton symport Carboxylamiodarone Glucuronide (M19), periplasmatic
   Carboxylamiodarone Glucuronide (M19) [periplasm] + proton [periplasm] -> Carboxylamiodarone Glucuronide (M19) [cytosol] + proton [cytosol]

222. beta-glucuronidase reaction product export Carboxylamiodarone (M12), periplasmatic
   Carboxylamiodarone (M12) [cytosol] -> Carboxylamiodarone (M12) [periplasm]

223. Carboxylamiodarone (M12) diffusion extracellular to periplasm
   Carboxylamiodarone (M12) [extracellular space] <-> Carboxylamiodarone (M12) [periplasm]

224. Amiodarone Glucuronide (M16) diffusion extracellular to periplasm
   Amiodarone Glucuronide (M16) [extracellular space] <-> Amiodarone Glucuronide (M16) [periplasm]

225. Glucuronate transport in via proton symport Amiodarone Glucuronide (M16), periplasmatic
   Amiodarone Glucuronide (M16) [periplasm] + proton [periplasm] -> Amiodarone Glucuronide (M16) [cytosol] + proton [cytosol]

226. beta-glucuronidase reaction product export Amiodarone, periplasmatic
   Amiodarone [cytosol] -> Amiodarone [periplasm]

227. Amiodarone diffusion extracellular to periplasm
   Amiodarone [extracellular space] <-> Amiodarone [periplasm]

228. Amantadine M6 Glucuronide diffusion extracellular to periplasm
   Amantadine M6 Glucuronide [extracellular space] <-> Amantadine M6 Glucuronide [periplasm]

229. Glucuronate transport in via proton symport Amantadine M6 Glucuronide, periplasmatic
   Amantadine M6 Glucuronide [periplasm] + proton [periplasm] -> Amantadine M6 Glucuronide [cytosol] + proton [cytosol]

230. beta-glucuronidase reaction product export Oxidation Product Of M3 M6, periplasmatic
   Oxidation Product Of M3 M6 [cytosol] -> Oxidation Product Of M3 M6 [periplasm]

231. Oxidation Product Of M3 M6 diffusion extracellular to periplasm
   Oxidation Product Of M3 M6 [extracellular space] <-> Oxidation Product Of M3 M6 [periplasm]

232. 4-Aminobenzoylglycine Glucuronide diffusion extracellular to periplasm
   4-Aminobenzoylglycine Glucuronide [extracellular space] <-> 4-Aminobenzoylglycine Glucuronide [periplasm]

233. Glucuronate transport in via proton symport 4-Aminobenzoylglycine Glucuronide, periplasmatic
   4-Aminobenzoylglycine Glucuronide [periplasm] + proton [periplasm] -> 4-Aminobenzoylglycine Glucuronide [cytosol] + proton [cytosol]

234. beta-glucuronidase reaction product export 4-Aminobenzoylglycine, periplasmatic
   4-Aminobenzoylglycine [cytosol] -> 4-Aminobenzoylglycine [periplasm]

235. 4-Aminobenzoylglycine diffusion extracellular to periplasm
   4-Aminobenzoylglycine [extracellular space] <-> 4-Aminobenzoylglycine [periplasm]

236. 7-Amino Nitrozepam diffusion extracellular to periplasm
   7-Amino Nitrozepam [extracellular space] <-> 7-Amino Nitrozepam [periplasm]

237. L-arabinose diffusion extracellular to periplasm
   L-arabinose [extracellular space] <-> L-arabinose [periplasm]

238. L-arabinose transport via ABC system, periplasmatic, EC 3.6.3.17
   L-arabinose [periplasm] + ATP [cytosol] + Water [cytosol] -> ADP [cytosol] + L-arabinose [cytosol] + proton [cytosol] + hydrogenphosphate [cytosol]

239. Arbutin diffusion extracellular to periplasm
   Arbutin [extracellular space] <-> Arbutin [periplasm]

240. arbutin transport via PEP:Pyr PTS, periplasmatic
   Arbutin [periplasm] + Phosphoenolpyruvate [cytosol] -> Arbutin 6-phosphate [cytosol] + Pyruvate [cytosol]

241. L-arginine diffusion extracellular to periplasm
   L-arginine [extracellular space] <-> L-arginine [periplasm]

242. Y+Lat2 Utilized Transport, periplasmatic
   L-arginine [periplasm] + Ornithine [cytosol] <-> L-arginine [cytosol] + Ornithine [periplasm]

243. ornithine transport via ABC system, periplasmatic, EC 3.6.3.21
   ATP [cytosol] + Water [cytosol] + Ornithine [periplasm] -> ADP [cytosol] + proton [cytosol] + Ornithine [cytosol] + hydrogenphosphate [cytosol]

244. Ornithine diffusion extracellular to periplasm
   Ornithine [extracellular space] <-> Ornithine [periplasm]

245. L-asparagine diffusion extracellular to periplasm
   L-asparagine [extracellular space] <-> L-asparagine [periplasm]

246. L-asparagine reversible transport via proton symport, periplasmatic
   L-asparagine [periplasm] + proton [periplasm] <-> L-asparagine [cytosol] + proton [cytosol]

247. arsenite diffusion extracellular to periplasm
   arsenite [extracellular space] <-> arsenite [periplasm]

248. arsenite transport via diffusion, periplasmatic
   arsenite [periplasm] <-> arsenite [cytosol]

249. arsenate diffusion extracellular to periplasm
   arsenate [extracellular space] <-> arsenate [periplasm]

250. Arsenate transport via permease, periplasmatic
   arsenate [periplasm] <-> arsenate [cytosol]

251. L-aspartate diffusion extracellular to periplasm
   L-aspartate [extracellular space] <-> L-aspartate [periplasm]

252. L-aspartate transport via ABC system, periplasmatic, EC 3.6.3.21
   L-aspartate [periplasm] + ATP [cytosol] + Water [cytosol] -> ADP [cytosol] + L-aspartate [cytosol] + proton [cytosol] + hydrogenphosphate [cytosol]

253. Aspartate transport via proton symport (2 H) irreversible, periplasmatic
   L-aspartate [periplasm] + 2 proton [periplasm] -> L-aspartate [cytosol] + 2 proton [cytosol]

254. L-asparate transport via proton symport (3 H), periplasmatic
   L-aspartate [periplasm] + 3 proton [periplasm] -> L-aspartate [cytosol] + 3 proton [cytosol]

255. beta-glucuronidase reaction product export atorvastatin-acid, periplasmatic
   atorvastatin-acid [cytosol] -> atorvastatin-acid [periplasm]

256. atorvastatin-acid diffusion extracellular to periplasm
   atorvastatin-acid [extracellular space] <-> atorvastatin-acid [periplasm]

257. atorvastatin-acyl-glucuronide / G2 diffusion extracellular to periplasm
   atorvastatin-acyl-glucuronide / G2 [extracellular space] <-> atorvastatin-acyl-glucuronide / G2 [periplasm]

258. Glucuronate transport in via proton symport atorvastatin-acyl-glucuronide / G2, periplasmatic
   atorvastatin-acyl-glucuronide / G2 [periplasm] + proton [periplasm] -> atorvastatin-acyl-glucuronide / G2 [cytosol] + proton [cytosol]

259. atorvastatin-ether-glucuronide -G1 diffusion extracellular to periplasm
   atorvastatin-ether-glucuronide -G1 [extracellular space] <-> atorvastatin-ether-glucuronide -G1 [periplasm]

260. Glucuronate transport in via proton symport atorvastatin-ether-glucuronide -G1, periplasmatic
   atorvastatin-ether-glucuronide -G1 [periplasm] + proton [periplasm] -> atorvastatin-ether-glucuronide -G1 [cytosol] + proton [cytosol]

261. atorvastatin-lactone-ether-glucuronide / G3 diffusion extracellular to periplasm
   atorvastatin-lactone-ether-glucuronide / G3 [extracellular space] <-> atorvastatin-lactone-ether-glucuronide / G3 [periplasm]

262. Glucuronate transport in via proton symport atorvastatin-lactone-ether-glucuronide / G3, periplasmatic
   atorvastatin-lactone-ether-glucuronide / G3 [periplasm] + proton [periplasm] -> atorvastatin-lactone-ether-glucuronide / G3 [cytosol] + proton [cytosol]

263. beta-glucuronidase reaction product export atorvastatin-lactone, periplasmatic
   atorvastatin-lactone [cytosol] -> atorvastatin-lactone [periplasm]

264. atorvastatin-lactone diffusion extracellular to periplasm
   atorvastatin-lactone [extracellular space] <-> atorvastatin-lactone [periplasm]

265. Bis-(P-Hydroxy-Phenyl)-Pyridyl-2-Methane Glucuronide diffusion extracellular to periplasm
   Bis-(P-Hydroxy-Phenyl)-Pyridyl-2-Methane Glucuronide [extracellular space] <-> Bis-(P-Hydroxy-Phenyl)-Pyridyl-2-Methane Glucuronide [periplasm]

266. Glucuronate transport in via proton symport Bis-(P-Hydroxy-Phenyl)-Pyridyl-2-Methane Glucuronide, periplasmatic
   Bis-(P-Hydroxy-Phenyl)-Pyridyl-2-Methane Glucuronide [periplasm] + proton [periplasm] -> Bis-(P-Hydroxy-Phenyl)-Pyridyl-2-Methane Glucuronide [cytosol] + proton [cytosol]

267. beta-glucuronidase reaction product export (Bis-(P-Hydroxyphenyl)-Pyridyl-2-Methane, periplasmatic
   (Bis-(P-Hydroxyphenyl)-Pyridyl-2-Methane [cytosol] -> (Bis-(P-Hydroxyphenyl)-Pyridyl-2-Methane [periplasm]

268. (Bis-(P-Hydroxyphenyl)-Pyridyl-2-Methane diffusion extracellular to periplasm
   (Bis-(P-Hydroxyphenyl)-Pyridyl-2-Methane [extracellular space] <-> (Bis-(P-Hydroxyphenyl)-Pyridyl-2-Methane [periplasm]

269. beta-glucuronidase reaction product export BILR 355, periplasmatic
   BILR 355 [cytosol] -> BILR 355 [periplasm]

270. BILR 355 diffusion extracellular to periplasm
   BILR 355 [extracellular space] <-> BILR 355 [periplasm]

271. BILR M10 diffusion extracellular to periplasm
   BILR M10 [extracellular space] <-> BILR M10 [periplasm]

272. Glucuronate transport in via proton symport BILR M10, periplasmatic
   BILR M10 [periplasm] + proton [periplasm] -> BILR M10 [cytosol] + proton [cytosol]

273. BILR M12 diffusion extracellular to periplasm
   BILR M12 [extracellular space] <-> BILR M12 [periplasm]

274. Glucuronate transport in via proton symport BILR M12, periplasmatic
   BILR M12 [periplasm] + proton [periplasm] -> BILR M12 [cytosol] + proton [cytosol]

275. beta-glucuronidase reaction product export BILR M14, periplasmatic
   BILR M14 [cytosol] -> BILR M14 [periplasm]

276. BILR M14 diffusion extracellular to periplasm
   BILR M14 [extracellular space] <-> BILR M14 [periplasm]

277. BILR M15 diffusion extracellular to periplasm
   BILR M15 [extracellular space] <-> BILR M15 [periplasm]

278. Glucuronate transport in via proton symport BILR M15, periplasmatic
   BILR M15 [periplasm] + proton [periplasm] -> BILR M15 [cytosol] + proton [cytosol]

279. BILR M16 diffusion extracellular to periplasm
   BILR M16 [extracellular space] <-> BILR M16 [periplasm]

280. Glucuronate transport in via proton symport BILR M16, periplasmatic
   BILR M16 [periplasm] + proton [periplasm] -> BILR M16 [cytosol] + proton [cytosol]

281. beta-glucuronidase reaction product export BILR M7, periplasmatic
   BILR M7 [cytosol] -> BILR M7 [periplasm]

282. BILR M7 diffusion extracellular to periplasm
   BILR M7 [extracellular space] <-> BILR M7 [periplasm]

283. Bosentan Glucuronide diffusion extracellular to periplasm
   Bosentan Glucuronide [extracellular space] <-> Bosentan Glucuronide [periplasm]

284. Glucuronate transport in via proton symport Bosentan Glucuronide, periplasmatic
   Bosentan Glucuronide [periplasm] + proton [periplasm] -> Bosentan Glucuronide [cytosol] + proton [cytosol]

285. beta-glucuronidase reaction product export Bosentan, periplasmatic
   Bosentan [cytosol] -> Bosentan [periplasm]

286. Bosentan diffusion extracellular to periplasm
   Bosentan [extracellular space] <-> Bosentan [periplasm]

287. Biotin diffusion extracellular to periplasm
   Biotin [extracellular space] <-> Biotin [periplasm]

288. Biotin uptake via permease (reversible), periplasmatic
   Biotin [periplasm] <-> Biotin [cytosol]

289. butanesulfonate diffusion extracellular to periplasm
   butanesulfonate [extracellular space] <-> butanesulfonate [periplasm]

290. butanesulfonate transport via ABC system, periplasmatic
   ATP [cytosol] + butanesulfonate [periplasm] + Water [cytosol] -> ADP [cytosol] + butanesulfonate [cytosol] + proton [cytosol] + hydrogenphosphate [cytosol]

291. Benzamide transport via proton symport, periplasm
   Benzamide [periplasm] + proton [periplasm] <-> Benzamide [cytosol] + proton [cytosol]

292. Benzoic Acid Glucuronide diffusion extracellular to periplasm
   Benzoic Acid Glucuronide [extracellular space] <-> Benzoic Acid Glucuronide [periplasm]

293. Glucuronate transport in via proton symport Benzoic Acid Glucuronide, periplasmatic
   Benzoic Acid Glucuronide [periplasm] + proton [periplasm] -> Benzoic Acid Glucuronide [cytosol] + proton [cytosol]

294. beta-glucuronidase reaction product export Benzoate, periplasmatic
   benzoate [cytosol] -> benzoate [periplasm]

295. benzoate diffusion extracellular to periplasm
   benzoate [extracellular space] <-> benzoate [periplasm]

296. chenodeoxycholate diffusion extracellular to periplasm
   chenodeoxycholate [extracellular space] <-> chenodeoxycholate [periplasm]

297. Bile acid transport, chenodeoxycholate, periplasmatic
   chenodeoxycholate [periplasm] + proton [periplasm] <-> chenodeoxycholate [cytosol] + proton [cytosol]

298. calcium(2+) diffusion extracellular to periplasm, EC 3.6.3.8
   calcium(2+) [extracellular space] <-> calcium(2+) [periplasm]

299. Calcium transport via proton antiport, irreversible, periplasmatic
   calcium(2+) [periplasm] + proton [cytosol] -> calcium(2+) [cytosol] + proton [periplasm]

300. S-carboxy ibuprofen glucuronide diffusion extracellular to periplasm
   S-carboxy ibuprofen glucuronide [extracellular space] <-> S-carboxy ibuprofen glucuronide [periplasm]

301. Glucuronate transport in via proton symport (in),S-carboxy ibuprofen glucuronide, periplasmatic
   S-carboxy ibuprofen glucuronide [periplasm] + proton [periplasm] -> S-carboxy ibuprofen glucuronide [cytosol] + proton [cytosol]

302. beta-glucuronidase reaction product export,S-carboxy ibuprofen, periplasmatic
   S-carboxy ibuprofen [cytosol] -> S-carboxy ibuprofen [periplasm]

303. S-carboxy ibuprofen diffusion extracellular to periplasm
   S-carboxy ibuprofen [extracellular space] <-> S-carboxy ibuprofen [periplasm]

304. Cob(I)alamin diffusion extracellular to periplasm
   Cob(I)alamin [extracellular space] <-> Cob(I)alamin [periplasm]

305. Cob(1)alamin transport via ABC system, periplasmatic, EC 3.6.3.33
   ATP [cytosol] + Cob(I)alamin [periplasm] + Water [cytosol] -> ADP [cytosol] + Cob(I)alamin [cytosol] + proton [cytosol] + hydrogenphosphate [cytosol]

306. Cobalamin secretion, periplasmatic
   Cob(I)alamin [cytosol] -> Cob(I)alamin [periplasm]

307. Cob(II)alamin diffusion extracellular to periplasm
   Cob(II)alamin [extracellular space] <-> Cob(II)alamin [periplasm]

308. Cob(II)alamin transport via ABC system, periplasmatic
   ATP [cytosol] + Cob(II)alamin [periplasm] + Water [cytosol] -> ADP [cytosol] + Cob(II)alamin [cytosol] + proton [cytosol] + hydrogenphosphate [cytosol]

309. Carbamazepine Glucuronide diffusion extracellular to periplasm
   Carbamazepine Glucuronide [extracellular space] <-> Carbamazepine Glucuronide [periplasm]

310. Glucuronate transport in via proton symport Carbamazepine Glucuronide, periplasmatic
   Carbamazepine Glucuronide [periplasm] + proton [periplasm] -> Carbamazepine Glucuronide [cytosol] + proton [cytosol]

311. beta-glucuronidase reaction product export Carbamazepine, periplasmatic
   Carbamazepine [cytosol] -> Carbamazepine [periplasm]

312. Carbamazepine diffusion extracellular to periplasm
   Carbamazepine [extracellular space] <-> Carbamazepine [periplasm]

313. cadmium transport out via ABC system, periplasmatic
   ATP [cytosol] + Cadmium [cytosol] + Water [cytosol] -> ADP [cytosol] + Cadmium [periplasm] + proton [cytosol] + hydrogenphosphate [cytosol]

314. Cadmium diffusion extracellular to periplasm
   Cadmium [extracellular space] <-> Cadmium [periplasm]

315. CD6168 Glucuronide diffusion extracellular to periplasm
   CD6168 Glucuronide [extracellular space] <-> CD6168 Glucuronide [periplasm]

316. Glucuronate transport in via proton symport CD6168 Glucuronide, periplasmatic
   CD6168 Glucuronide [periplasm] + proton [periplasm] -> CD6168 Glucuronide [cytosol] + proton [cytosol]

317. beta-glucuronidase reaction product export CD6168, periplasmatic
   CD6168 [cytosol] -> CD6168 [periplasm]

318. CD6168 diffusion extracellular to periplasm
   CD6168 [extracellular space] <-> CD6168 [periplasm]

319. cellobiose diffusion extracellular to periplasm
   cellobiose [extracellular space] <-> cellobiose [periplasm]

320. cellobiose transport via PEPPyr PTS, periplasmatic
   cellobiose [periplasm] + Phosphoenolpyruvate [cytosol] -> 6-Phospho-beta-D-glucosyl-(1,4)-D-glucose [cytosol] + Pyruvate [cytosol]

321. L-cysteinylglycine diffusion extracellular to periplasm
   L-cysteinylglycine [extracellular space] <-> L-cysteinylglycine [periplasm]

322. L-cysteinylglycine transport via ABC system, periplasmatic
   ATP [cytosol] + L-cysteinylglycine [periplasm] + Water [cytosol] -> ADP [cytosol] + L-cysteinylglycine [cytosol] + proton [cytosol] + hydrogenphosphate [cytosol]

323. Chloramphenicol 3-Glucuronide diffusion extracellular to periplasm
   Chloramphenicol 3-Glucuronide [extracellular space] <-> Chloramphenicol 3-Glucuronide [periplasm]

324. Glucuronate transport in via proton symport Chloramphenicol 3-Glucuronide, periplasmatic
   Chloramphenicol 3-Glucuronide [periplasm] + proton [periplasm] -> Chloramphenicol 3-Glucuronide [cytosol] + proton [cytosol]

325. beta-glucuronidase reaction product export Chloramphenicol, periplasmatic
   Chloramphenicol [cytosol] -> Chloramphenicol [periplasm]

326. Chloramphenicol diffusion extracellular to periplasm
   Chloramphenicol [extracellular space] <-> Chloramphenicol [periplasm]

327. Cholate diffusion extracellular to periplasm
   Cholate [extracellular space] <-> Cholate [periplasm]

328. Bile acid transport, cholate, periplasmatic
   Cholate [periplasm] + proton [periplasm] <-> Cholate [cytosol] + proton [cytosol]

329. Choline diffusion extracellular to periplasm
   Choline [extracellular space] <-> Choline [periplasm]

330. choline transport via proton symport, reversible, periplasmatic
   Choline [periplasm] + proton [periplasm] <-> Choline [cytosol] + proton [cytosol]

331. Citrate diffusion extracellular to periplasm
   Citrate [extracellular space] <-> Citrate [periplasm]

332. Citrate transport via succinate antiport, periplasmatic
   Citrate [periplasm] + Succinate [cytosol] <-> Citrate [cytosol] + Succinate [periplasm]

333. succinate transport via proton symport (2 H), periplasmatic
   2 proton [periplasm] + Succinate [periplasm] -> 2 proton [cytosol] + Succinate [cytosol]

334. Succinate transport via diffusion, periplasmatic
   Succinate [cytosol] <-> Succinate [periplasm]

335. Succintate transport via proton symport (3 H), periplasmatic
   3 proton [periplasm] + Succinate [periplasm] -> 3 proton [cytosol] + Succinate [cytosol]

336. Succinate diffusion extracellular to periplasm
   Succinate [extracellular space] <-> Succinate [periplasm]

337. Carboxycelecoxib Glucuronide diffusion extracellular to periplasm
   Carboxycelecoxib Glucuronide [extracellular space] <-> Carboxycelecoxib Glucuronide [periplasm]

338. Glucuronate transport in via proton symport Carboxycelecoxib Glucuronide, periplasmatic
   Carboxycelecoxib Glucuronide [periplasm] + proton [periplasm] -> Carboxycelecoxib Glucuronide [cytosol] + proton [cytosol]

339. beta-glucuronidase reaction product export Carboxycelecoxib, periplasmatic
   Carboxycelecoxib [cytosol] -> Carboxycelecoxib [periplasm]

340. Carboxycelecoxib diffusion extracellular to periplasm
   Carboxycelecoxib [extracellular space] <-> Carboxycelecoxib [periplasm]

341. Celecoxib Glucuronide diffusion extracellular to periplasm
   Celecoxib Glucuronide [extracellular space] <-> Celecoxib Glucuronide [periplasm]

342. Glucuronate transport in via proton symport Celecoxib Glucuronide, periplasmatic
   Celecoxib Glucuronide [periplasm] + proton [periplasm] -> Celecoxib Glucuronide [cytosol] + proton [cytosol]

343. beta-glucuronidase reaction product export Celecoxib, periplasmatic
   Celecoxib [cytosol] -> Celecoxib [periplasm]

344. Celecoxib diffusion extracellular to periplasm
   Celecoxib [extracellular space] <-> Celecoxib [periplasm]

345. beta-glucuronidase reaction product export Clopidogrel Carboxylic Acid, periplasmatic
   Clopidogrel Carboxylic Acid [cytosol] -> Clopidogrel Carboxylic Acid [periplasm]

346. Clopidogrel Carboxylic Acid diffusion extracellular to periplasm
   Clopidogrel Carboxylic Acid [extracellular space] <-> Clopidogrel Carboxylic Acid [periplasm]

347. Clopidogrel Acyl-Beta-D-Glucuronide diffusion extracellular to periplasm
   Clopidogrel Acyl-Beta-D-Glucuronide [extracellular space] <-> Clopidogrel Acyl-Beta-D-Glucuronide [periplasm]

348. Glucuronate transport in via proton symport Clopidogrel Acyl-Beta-D-Glucuronide, periplasmatic
   Clopidogrel Acyl-Beta-D-Glucuronide [periplasm] + proton [periplasm] -> Clopidogrel Acyl-Beta-D-Glucuronide [cytosol] + proton [cytosol]

349. Chloride diffusion extracellular to periplasm
   Chloride [extracellular space] <-> Chloride [periplasm]

350. Major Facilitator(MFS) TCDB:2.A.1.14.6, periplasmatic
   Chloride [periplasm] <-> Chloride [cytosol]

351. carbon dioxide diffusion extracellular to periplasm
   Carbon dioxide [extracellular space] <-> Carbon dioxide [periplasm]

352. CO2 Transporter via Diffusion, periplasmatic
   Carbon dioxide [periplasm] <-> Carbon dioxide [cytosol]

353. Co2+ diffusion extracellular to periplasm
   Co2+ [extracellular space] <-> Co2+ [periplasm]

354. cobalt transport in/out via permease (no H+), periplasmatic
   Co2+ [cytosol] <-> Co2+ [periplasm]

355. L-Carnitine diffusion extracellular to periplasm
   L-Carnitine [extracellular space] <-> L-Carnitine [periplasm]

356. Carnitine/butyrobetaine antiporter, periplasmatic
   L-Carnitine [periplasm] + gamma-butyrobetaine [cytosol] <-> L-Carnitine [cytosol] + gamma-butyrobetaine [periplasm]

357. gamma-butyrobetaine diffusion extracellular to periplasm
   gamma-butyrobetaine [extracellular space] <-> gamma-butyrobetaine [periplasm]

358. beta-glucuronidase reaction product export cerivastatin-M1, periplasmatic
   cerivastatin-M1 [cytosol] -> cerivastatin-M1 [periplasm]

359. cerivastatin-M1 diffusion extracellular to periplasm
   cerivastatin-M1 [extracellular space] <-> cerivastatin-M1 [periplasm]

360. beta-glucuronidase reaction product export cerivastatin-M23, periplasmatic
   cerivastatin-M23 [cytosol] -> cerivastatin-M23 [periplasm]

361. cerivastatin-M23 diffusion extracellular to periplasm
   cerivastatin-M23 [extracellular space] <-> cerivastatin-M23 [periplasm]

362. cytosine diffusion extracellular to periplasm
   cytosine [extracellular space] <-> cytosine [periplasm]

363. cytosine transport in via proton symport, periplasmatic
   cytosine [periplasm] + proton [periplasm] -> cytosine [cytosol] + proton [cytosol]

364. crotonobetaine diffusion extracellular to periplasm
   crotonobetaine [extracellular space] <-> crotonobetaine [periplasm]

365. Crotonobetaine transport, periplasmatic
   crotonobetaine [cytosol] -> crotonobetaine [periplasm]

366. Cu2+ diffusion extracellular to periplasm
   Cu2+ [extracellular space] <-> Cu2+ [periplasm]

367. Copper transport via ABC system, periplasmatic
   ATP [cytosol] + Cu2+ [periplasm] + Water [cytosol] -> ADP [cytosol] + Cu2+ [cytosol] + proton [cytosol] + hydrogenphosphate [cytosol]

368. Copper export via ATPase, periplasmatic
   ATP [cytosol] + Cu2+ [cytosol] + Water [cytosol] -> ADP [cytosol] + Cu2+ [periplasm] + proton [cytosol] + hydrogenphosphate [cytosol]

369. cerivastatin-M1-glucuronide diffusion extracellular to periplasm
   cerivastatin-M1-glucuronide [extracellular space] <-> cerivastatin-M1-glucuronide [periplasm]

370. Glucuronate transport in via proton symport cerivastatin-M1-glucuronide, periplasmatic
   cerivastatin-M1-glucuronide [periplasm] + proton [periplasm] -> cerivastatin-M1-glucuronide [cytosol] + proton [cytosol]

371. cerivastatin-M23-glucuronide diffusion extracellular to periplasm
   cerivastatin-M23-glucuronide [extracellular space] <-> cerivastatin-M23-glucuronide [periplasm]

372. Glucuronate transport in via proton symport cerivastatin-M23-glucuronide, periplasmatic
   cerivastatin-M23-glucuronide [periplasm] + proton [periplasm] -> cerivastatin-M23-glucuronide [cytosol] + proton [cytosol]

373. Cyanate diffusion extracellular to periplasm
   Cyanate [extracellular space] <-> Cyanate [periplasm]

374. Cyanate transport via proton symport, periplasmatic
   Cyanate [periplasm] + proton [periplasm] -> Cyanate [cytosol] + proton [cytosol]

375. Cytidine diffusion extracellular to periplasm
   Cytidine [extracellular space] <-> Cytidine [periplasm]

376. Cytidine Transport in via Proton Symport, Reversible, periplasmatic
   Cytidine [periplasm] + proton [periplasm] <-> Cytidine [cytosol] + proton [cytosol]

377. Clonazepam diffusion extracellular to periplasm
   Clonazepam [extracellular space] <-> Clonazepam [periplasm]

378. Deaminated Amiodarone Glucuronide (M14) diffusion extracellular to periplasm
   Deaminated Amiodarone Glucuronide (M14) [extracellular space] <-> Deaminated Amiodarone Glucuronide (M14) [periplasm]

379. Glucuronate transport in via proton symport Deaminated Amiodarone Glucuronide (M14), periplasmatic
   Deaminated Amiodarone Glucuronide (M14) [periplasm] + proton [periplasm] -> Deaminated Amiodarone Glucuronide (M14) [cytosol] + proton [cytosol]

380. beta-glucuronidase reaction product export Deaminated Amiodarone (M5), periplasmatic
   Deaminated Amiodarone (M5) [cytosol] -> Deaminated Amiodarone (M5) [periplasm]

381. Deaminated Amiodarone (M5) diffusion extracellular to periplasm
   Deaminated Amiodarone (M5) [extracellular space] <-> Deaminated Amiodarone (M5) [periplasm]

382. 2-deoxyadenosine diffusion extracellular to periplasm
   2-deoxyadenosine [extracellular space] <-> 2-deoxyadenosine [periplasm]

383. deoxyadenosine transport in via proton symport reversible, periplasmatic
   2-deoxyadenosine [periplasm] + proton [periplasm] <-> 2-deoxyadenosine [cytosol] + proton [cytosol]

384. Diclofenac Acyl Glucuronide diffusion extracellular to periplasm
   Diclofenac Acyl Glucuronide [extracellular space] <-> Diclofenac Acyl Glucuronide [periplasm]

385. Glucuronate transport in via proton symport Diclofenac Acyl Glucuronide, periplasmatic
   Diclofenac Acyl Glucuronide [periplasm] + proton [periplasm] -> Diclofenac Acyl Glucuronide [cytosol] + proton [cytosol]

386. beta-glucuronidase reaction product export Diclofenac, periplasmatic
   Diclofenac [cytosol] -> Diclofenac [periplasm]

387. Diclofenac diffusion extracellular to periplasm
   Diclofenac [extracellular space] <-> Diclofenac [periplasm]

388. Deoxycytidine diffusion extracellular to periplasm
   Deoxycytidine [extracellular space] <-> Deoxycytidine [periplasm]

389. deoxycytidine transport in via proton symport reversible, periplasmatic
   Deoxycytidine [periplasm] + proton [periplasm] <-> Deoxycytidine [cytosol] + proton [cytosol]

390. Di-N-Desethylamiodarone Glucuronide Conjugate (DDEA_Glc)  diffusion extracellular to periplasm
   Di-N-Desethylamiodarone Glucuronide Conjugate (DDEA_Glc) [extracellular space] <-> Di-N-Desethylamiodarone Glucuronide Conjugate (DDEA_Glc) [periplasm]

391. Glucuronate transport in via proton symport Di-N-Desethylamiodarone Glucuronide Conjugate (DDEA_Glc), periplasmatic
   Di-N-Desethylamiodarone Glucuronide Conjugate (DDEA_Glc) [periplasm] + proton [periplasm] -> Di-N-Desethylamiodarone Glucuronide Conjugate (DDEA_Glc) [cytosol] + proton [cytosol]

392. beta-glucuronidase reaction product export Di-N-Desethylamiodarone (DDEA), periplasmatic
   Di-N-Desethylamiodarone (DDEA) [cytosol] -> Di-N-Desethylamiodarone (DDEA) [periplasm]

393. Di-N-Desethylamiodarone (DDEA)  diffusion extracellular to periplasm
   Di-N-Desethylamiodarone (DDEA) [extracellular space] <-> Di-N-Desethylamiodarone (DDEA) [periplasm]

394. Desmethylastemozole Glucuronide diffusion extracellular to periplasm
   Desmethylastemozole Glucuronide [extracellular space] <-> Desmethylastemozole Glucuronide [periplasm]

395. Glucuronate transport in via proton symport Desmethylastemozole Glucuronide, periplasmatic
   Desmethylastemozole Glucuronide [periplasm] + proton [periplasm] -> Desmethylastemozole Glucuronide [cytosol] + proton [cytosol]

396. beta-glucuronidase reaction product export Desmethylastemizole, periplasmatic
   Desmethylastemizole [cytosol] -> Desmethylastemizole [periplasm]

397. Desmethylastemizole diffusion extracellular to periplasm
   Desmethylastemizole [extracellular space] <-> Desmethylastemizole [periplasm]

398. Gemcitabine diffusion extracellular to periplasm
   Gemcitabine [extracellular space] <-> Gemcitabine [periplasm]

399. Cytidine Deaminase (Gemcitabine), periplasmatic
   Gemcitabine + Water + proton -> 2,2-Difluorodeoxyuridine + Ammonium  (periplasm)

400. 2,2-Difluorodeoxyuridine diffusion extracellular to periplasm
   2,2-Difluorodeoxyuridine [extracellular space] <-> 2,2-Difluorodeoxyuridine [periplasm]

401. Deoxyguanosine diffusion extracellular to periplasm
   Deoxyguanosine [extracellular space] <-> Deoxyguanosine [periplasm]

402. deoxyguanosine transport in via proton symport, periplasmatic
   Deoxyguanosine [periplasm] + proton [periplasm] -> Deoxyguanosine [cytosol] + proton [cytosol]

403. 5,6-Dihydro-5-fluorouracil diffusion extracellular to periplasm
   5,6-Dihydro-5-fluorouracil [extracellular space] <-> 5,6-Dihydro-5-fluorouracil [periplasm]

404. 5,6-Dihydro 5-Fluoro Uracil Transport via Faciliated Diffusion, periplasmatic
   5,6-Dihydro-5-fluorouracil [periplasm] <-> 5,6-Dihydro-5-fluorouracil [cytosol]

405. 2,3-dihydroxicinnamic acid diffusion extracellular to periplasm
   2,3-dihydroxicinnamic acid [extracellular space] <-> 2,3-dihydroxicinnamic acid [periplasm]

406. 2,3-dihydroxicinnamic acid transport in via proton symport reversible, periplasmatic
   2,3-dihydroxicinnamic acid [periplasm] + proton [periplasm] <-> 2,3-dihydroxicinnamic acid [cytosol] + proton [cytosol]

407. 3-(2,3-Dihydroxyphenyl)propanoate diffusion extracellular to periplasm
   3-(2,3-Dihydroxyphenyl)propanoate [extracellular space] <-> 3-(2,3-Dihydroxyphenyl)propanoate [periplasm]

408. 3-(2,3-Dihydroxyphenyl)propanoate transport in via proton symport reversible, periplasmatic
   3-(2,3-Dihydroxyphenyl)propanoate [periplasm] + proton [periplasm] <-> 3-(2,3-Dihydroxyphenyl)propanoate [cytosol] + proton [cytosol]

409. Digoxin 16-Glucuronide diffusion extracellular to periplasm
   Digoxin 16-Glucuronide [extracellular space] <-> Digoxin 16-Glucuronide [periplasm]

410. Glucuronate transport in via proton symport Digoxin 16-Glucuronide, periplasmatic
   Digoxin 16-Glucuronide [periplasm] + proton [periplasm] -> Digoxin 16-Glucuronide [cytosol] + proton [cytosol]

411. beta-glucuronidase reaction product export Digoxin, periplasmatic
   Digoxin [cytosol] -> Digoxin [periplasm]

412. Digoxin diffusion extracellular to periplasm
   Digoxin [extracellular space] <-> Digoxin [periplasm]

413. Deoxyinosine diffusion extracellular to periplasm
   Deoxyinosine [extracellular space] <-> Deoxyinosine [periplasm]

414. deoxyinosine transport in via proton symport, periplasmatic
   Deoxyinosine [periplasm] + proton [periplasm] -> Deoxyinosine [cytosol] + proton [cytosol]

415. Deleobuvir Glucuronide diffusion extracellular to periplasm
   Deleobuvir Glucuronide [extracellular space] <-> Deleobuvir Glucuronide [periplasm]

416. Glucuronate transport in via proton symport Deleobuvir Glucuronide, periplasmatic
   Deleobuvir Glucuronide [periplasm] + proton [periplasm] -> Deleobuvir Glucuronide [cytosol] + proton [cytosol]

417. beta-glucuronidase reaction product export Deleobuvir, periplasmatic
   Deleobuvir [cytosol] -> Deleobuvir [periplasm]

418. Deleobuvir diffusion extracellular to periplasm
   Deleobuvir [extracellular space] <-> Deleobuvir [periplasm]

419. Dimethylamine diffusion extracellular to periplasm
   Dimethylamine [extracellular space] <-> Dimethylamine [periplasm]

420. Dimethylamine transport via proton symport, reversible, periplasmatic
   Dimethylamine [periplasm] + proton [periplasm] <-> Dimethylamine [cytosol] + proton [cytosol]

421. Dimethyl sulfoxide diffusion extracellular to periplasm
   Dimethyl sulfoxide [extracellular space] <-> Dimethyl sulfoxide [periplasm]

422. Dimethyl sulfide diffusion extracellular to periplasm
   Dimethyl sulfide [extracellular space] <-> Dimethyl sulfide [periplasm]

423. beta-glucuronidase reaction product export 5-O-Desmethyl Donepezil, periplasmatic
   5-O-Desmethyl Donepezil [cytosol] -> 5-O-Desmethyl Donepezil [periplasm]

424. 5-O-Desmethyl Donepezil diffusion extracellular to periplasm
   5-O-Desmethyl Donepezil [extracellular space] <-> 5-O-Desmethyl Donepezil [periplasm]

425. beta-glucuronidase reaction product export 6-O-Desmethyldonepezil, periplasmatic
   6-O-Desmethyldonepezil [cytosol] -> 6-O-Desmethyldonepezil [periplasm]

426. 6-O-Desmethyldonepezil diffusion extracellular to periplasm
   6-O-Desmethyldonepezil [extracellular space] <-> 6-O-Desmethyldonepezil [periplasm]

427. Donepezil Metabolite M11 diffusion extracellular to periplasm
   Donepezil Metabolite M11 [extracellular space] <-> Donepezil Metabolite M11 [periplasm]

428. Glucuronate transport in via proton symport Donepezil Metabolite M11, periplasmatic
   Donepezil Metabolite M11 [periplasm] + proton [periplasm] -> Donepezil Metabolite M11 [cytosol] + proton [cytosol]

429. Donepezil Metabolite M12 diffusion extracellular to periplasm
   Donepezil Metabolite M12 [extracellular space] <-> Donepezil Metabolite M12 [periplasm]

430. Glucuronate transport in via proton symport Donepezil Metabolite M12, periplasmatic
   Donepezil Metabolite M12 [periplasm] + proton [periplasm] -> Donepezil Metabolite M12 [cytosol] + proton [cytosol]

431. Donepezil Metabolite M13 diffusion extracellular to periplasm
   Donepezil Metabolite M13 [extracellular space] <-> Donepezil Metabolite M13 [periplasm]

432. Glucuronate transport in via proton symport Donepezil Metabolite M13, periplasmatic
   Donepezil Metabolite M13 [periplasm] + proton [periplasm] -> Donepezil Metabolite M13 [cytosol] + proton [cytosol]

433. Donepezil Metabolite M14 diffusion extracellular to periplasm
   Donepezil Metabolite M14 [extracellular space] <-> Donepezil Metabolite M14 [periplasm]

434. Glucuronate transport in via proton symport Donepezil Metabolite M14, periplasmatic
   Donepezil Metabolite M14 [periplasm] + proton [periplasm] -> Donepezil Metabolite M14 [cytosol] + proton [cytosol]

435. beta-glucuronidase reaction product export Donepezil Metabolite M9, periplasmatic
   Donepezil Metabolite M9 [cytosol] -> Donepezil Metabolite M9 [periplasm]

436. Donepezil Metabolite M9 diffusion extracellular to periplasm
   Donepezil Metabolite M9 [extracellular space] <-> Donepezil Metabolite M9 [periplasm]

437. Etravarine Dihydroxylated Glucuronide diffusion extracellular to periplasm
   Etravarine Dihydroxylated Glucuronide [extracellular space] <-> Etravarine Dihydroxylated Glucuronide [periplasm]

438. Glucuronate transport in via proton symport Etravarine Dihydroxylated Glucuronide, periplasmatic
   Etravarine Dihydroxylated Glucuronide [periplasm] + proton [periplasm] -> Etravarine Dihydroxylated Glucuronide [cytosol] + proton [cytosol]

439. beta-glucuronidase reaction product export Etravarine Dihydroxylated (M4  M5  M6), periplasmatic
   Etravarine Dihydroxylated (M4, M5, M6) [cytosol] -> Etravarine Dihydroxylated (M4, M5, M6) [periplasm]

440. Etravarine Dihydroxylated (M4, M5, M6) diffusion extracellular to periplasm
   Etravarine Dihydroxylated (M4, M5, M6) [extracellular space] <-> Etravarine Dihydroxylated (M4, M5, M6) [periplasm]

441. Dihydroxyvoriconazole Glucuronide diffusion extracellular to periplasm
   Dihydroxyvoriconazole Glucuronide [extracellular space] <-> Dihydroxyvoriconazole Glucuronide [periplasm]

442. Glucuronate transport in via proton symport Dihydroxyvoriconazole Glucuronide, periplasmatic
   Dihydroxyvoriconazole Glucuronide [periplasm] + proton [periplasm] -> Dihydroxyvoriconazole Glucuronide [cytosol] + proton [cytosol]

443. beta-glucuronidase reaction product export Dihydroxyvoriconazole, periplasmatic
   Dihydroxyvoriconazole [cytosol] -> Dihydroxyvoriconazole [periplasm]

444. Dihydroxyvoriconazole diffusion extracellular to periplasm
   Dihydroxyvoriconazole [extracellular space] <-> Dihydroxyvoriconazole [periplasm]

445. 2-deoxy-D-ribose diffusion extracellular to periplasm
   2-deoxy-D-ribose [extracellular space] <-> 2-deoxy-D-ribose [periplasm]

446. Deoxyribose transport via ABC system, periplasmatic
   ATP [cytosol] + 2-deoxy-D-ribose [periplasm] + Water [cytosol] -> ADP [cytosol] + 2-deoxy-D-ribose [cytosol] + proton [cytosol] + hydrogenphosphate [cytosol]

447. Deoxyuridine diffusion extracellular to periplasm
   Deoxyuridine [extracellular space] <-> Deoxyuridine [periplasm]

448. deoxyuridine transport in via proton symport, periplasmatic
   Deoxyuridine [periplasm] + proton [periplasm] -> Deoxyuridine [cytosol] + proton [cytosol]

Subsystem: Transport, periplasmatic